# Cardiolipin Biosynthesis CL(a-13:0/a-13:0/i-19:0/18:2(9Z,11Z)) (SMP0043877, PW044781)

Organism: Homo sapiens
Category: Disease

## Summary
Cardiolipin (CL) is an important component of the inner mitochondrial membrane where it constitutes about 20% of the total lipid composition. It is essential for the optimal function of numerous enzymes that are involved in mitochondrial energy metabolism. (Wikipedia) Cardiolipin biosynthesis occurs mainly in the mitochondria, but there also exists an alternative synthesis route for CDP-diacylglycerol that takes place in the endoplasmic reticulum. This second route may supplement this pathway. All membrane-localized enzymes are coloured dark green in the image. First, dihydroxyacetone phosphate (or glycerone phosphate) from glycolysis is used by the cytosolic enzyme glycerol-3-phosphate dehydrogenase [NAD(+)] to synthesize sn-glycerol 3-phosphate. Second, the mitochondrial outer membrane enzyme glycerol-3-phosphate acyltransferase esterifies an acyl-group to the sn-1 position of sn-glycerol 3-phosphate to form 1-acyl-sn-glycerol 3-phosphate (lysophosphatidic acid or LPA). Third, the enzyme 1-acyl-sn-glycerol-3-phosphate acyltransferase converts LPA into phosphatidic acid (PA or 1,2-diacyl-sn-glycerol 3-phosphate) by esterifying an acyl-group to the sn-2 position of the glycerol backbone. PA is then transferred to the inner mitochondrial membrane to continue cardiolipin synthesis. Fourth, magnesium-dependent phosphatidate cytidylyltransferase catalyzes the conversion of PA into CDP-diacylglycerol. Fifth, CDP-diacylglycerol--glycerol-3-phosphate 3-phosphatidyltransferase synthesizes phosphatidylglycerophosphate (PGP). Sixth, phosphatidylglycerophosphatase and protein-tyrosine phosphatase dephosphorylates PGP to form phosphatidylglycerol (PG). Last, cardiolipin synthase catalyzes the synthesis of cardiolipin by transferring a phosphatidyl group from a second CDP-diacylglycerol to PG. It requires a divalent metal cation cofactor. Newly synthesized cardiolipins undergo remodeling, a process carried out by the enzyme tafazzin. A mutated tafazzin gene disrupts this post-synthetic remodeling and causes Barth syndrome (BTHS), an X-linked human disease (PMID: 16973164). BTHS patients seem to lack acyl specificity and consequently, many potential cardiolipin species can exist (PMID: 16226238).

## Reactions
1. NADH + Dihydroxyacetone phosphate + Hydrogen Ion => NAD + Glycerol 3-phosphate; catalyst: Glycerol-3-phosphate dehydrogenase [NAD(+)], cytoplasmic (GPD1)
2. Anteisotridecanoyl-CoA + Glycerol 3-phosphate => Coenzyme A + LPA(a-13:0/0:0); catalyst: Glycerol-3-phosphate acyltransferase 1, mitochondrial (GPAM)
3. Anteisotridecanoyl-CoA + LPA(a-13:0/0:0) => Coenzyme A + PA(a-13:0/a-13:0); catalyst: 1-acyl-sn-glycerol-3-phosphate acyltransferase epsilon (AGPAT5)
4. Cytidine triphosphate + PA(a-13:0/a-13:0) => CDP-DG(a-13:0/a-13:0) + Pyrophosphate; catalyst: Phosphatidate cytidylyltransferase 2 (CDS2); EC 2.7.7.41
5. CDP-DG(a-13:0/a-13:0) + Glycerol 3-phosphate => Cytidine monophosphate + PGP(a-13:0/a-13:0); catalyst: CDP-diacylglycerol--glycerol-3-phosphate 3-phosphatidyltransferase, mitochondrial (PGS1); EC 2.7.8.5
6. Water + PGP(a-13:0/a-13:0) => Phosphate + PG(a-13:0/a-13:0); catalyst: Phosphatidylglycerophosphatase and protein-tyrosine phosphatase 1 (PTPMT1)
7. CDP-DG(i-19:0/18:2(9Z,11Z)) + PG(a-13:0/a-13:0) => Cytidine monophosphate + CL(a-13:0/a-13:0/i-19:0/18:2(9Z,11Z)); catalyst: Cardiolipin synthase (CRLS1)

## Linked pathways
Glycolysis via Dihydroxyacetone phosphate

## Proteins
Phosphatidate cytidylyltransferase 2 (CDS2, O95674); Cardiolipin synthase (CRLS1, Q9UJA2); CDP-diacylglycerol--glycerol-3-phosphate 3-phosphatidyltransferase, mitochondrial (PGS1, Q32NB8); Glycerol-3-phosphate acyltransferase 1, mitochondrial (GPAM, Q9HCL2); Glycerol-3-phosphate dehydrogenase [NAD(+)], cytoplasmic (GPD1, P21695); Phosphatidylglycerophosphatase and protein-tyrosine phosphatase 1 (PTPMT1, Q8WUK0); 1-acyl-sn-glycerol-3-phosphate acyltransferase epsilon (AGPAT5, Q9NUQ2)

## Metabolites
Anteisotridecanoyl-CoA; CDP-DG(a-13:0/a-13:0); CDP-DG(i-19:0/18:2(9Z,11Z)); CL(a-13:0/a-13:0/i-19:0/18:2(9Z,11Z)); Coenzyme A; Cytidine monophosphate; Cytidine triphosphate; Dihydroxyacetone phosphate; Glycerol 3-phosphate; Hydrogen Ion; LPA(a-13:0/0:0); NAD; NADH; PA(a-13:0/a-13:0); PG(a-13:0/a-13:0); PGP(a-13:0/a-13:0); Phosphate; Pyrophosphate; Water

## References
PMID 16678169, PMID 21173190, PMID 22409430, PMID 18238778, PMID 16460752, PMID 24549054, PMID 7772607, PMID 14702039, PMID 17974005